di-trans,poly-cis-undecaprenyl phosphate biosynthesis in an organism or community that the file does not name
Subsystem of MAGs_co_7478 (ParkinsonLab/ChickenGIT_modeling), a genome-scale metabolic model of an organism or community that the file does not name. It holds 8 reactions and 1 gene.

- 7 Isopentenyldiphosphate + trans,trans,cis-Geranylgeranyl diphosphate => 7 H+ + 7 PPi + Bactoprenyl diphosphate in the cytosol. (2E,6E)-farnesyl-diphosphate:isopentenyl-diphosphate cistransferase (adding 8 isopentenyl units) (EC 2.5.1.31), encoded by MAGs_co_7478_fna2_1972_2634.
- H+ + Isopentenyldiphosphate + trans,trans,cis-Geranylgeranyl diphosphate => PPi + ditrans,dicis-Pentaprenyl diphosphate in the cytosol. trans,trans,cis-geranylgeranyl-diphosphate:isopentenyl-diphosphate (EC 2.5.1.31), encoded by MAGs_co_7478_fna2_1972_2634.
- Isopentenyldiphosphate + ditrans,dicis-Pentaprenyl diphosphate => H+ + PPi + ditrans,tricis-Hexaprenyl diphosphate in the cytosol. ditrans,dicis-pentaprenyl-diphosphate:isopentenyl-diphosphate (EC 2.5.1.31), encoded by MAGs_co_7478_fna2_1972_2634.
- Isopentenyldiphosphate + ditrans,tricis-Hexaprenyl diphosphate => H+ + PPi + ditrans,tetracis-Heptaprenyl diphosphate in the cytosol. ditrans,tricis-hexaprenyl-diphosphate:isopentenyl-diphosphate (EC 2.5.1.31), encoded by MAGs_co_7478_fna2_1972_2634.
- Isopentenyldiphosphate + ditrans,tetracis-Heptaprenyl diphosphate => H+ + PPi + ditrans,pentacis-Octaprenyl diphosphate in the cytosol. ditrans,tetracis-heptaprenyl-diphosphate:isopentenyl-diphosphate (EC 2.5.1.31), encoded by MAGs_co_7478_fna2_1972_2634.
- Isopentenyldiphosphate + ditrans,pentacis-Octaprenyl diphosphate => H+ + PPi + ditrans,hexacis-Nonaprenyl diphosphate in the cytosol. ditrans,pentacis-octaprenyl-diphosphate:isopentenyl-diphosphate (EC 2.5.1.31), encoded by MAGs_co_7478_fna2_1972_2634.
- Isopentenyldiphosphate + ditrans,hexacis-Nonaprenyl diphosphate => 3 H+ + PPi + all trans Decaprenyl diphosphate in the cytosol. ditrans,hexacis-nonaprenyl-diphosphate:isopentenyl-diphosphate (EC 2.5.1.31), encoded by MAGs_co_7478_fna2_1972_2634.
- Isopentenyldiphosphate + all trans Decaprenyl diphosphate => H+ + PPi + Bactoprenyl diphosphate in the cytosol. Di-trans-poly-cis-decaprenylcistransferase (EC 2.5.1.31), encoded by MAGs_co_7478_fna2_1972_2634.